Path2Models BMID000000142083: Chlorocyclohexane and chlorobenzene degradation
Organism: Bacillus megaterium WSH-002
1 reaction and 2 genes.
The model assigns no subsystems; reactions are grouped by the KEGG pathway of their KEGG reaction, so a group may be only a fragment of its pathway. Arrows are two-way because the pipeline did not curate directions.

1. Chloroacetic acid halidohydrolase (MNXR9912_i), EC 3.8.1.10, 3.8.1.2, 3.8.1.3, 3.8.1.9
   H(+) + glycolate + Cl(-) <-> chloroacetate + H2O  (intracellular)
   Genes: BMWSH_3677 or BMWSH_4234